SRR9205553.asm1 (Gibbons-Lab/2021_microbiome_course_data): Valine, leucine and isoleucine degradation
Organism: an organism or community that the file does not name
8 reactions and 9 genes.
The model file names no subsystems; reactions are grouped by the subsystem or pathway that their identifiers have in BiGG, VMH, KEGG or MetaCyc, so a group may be only a fragment of its pathway.

reaction | equation | compartment | EC | gene rule | PMID
ECOAH9ir: 2 Methylprop 2 enoyl CoA  2 Methylbut 2 enoyl CoA | Trans-2-Methylbut-2-enoyl-CoA + H2O → (S)-3-Hydroxy-2-methylbutyryl-CoA | cytosol | 4.2.1.17 | k141_75_39 | -
HACD9: 3 hydroxyacyl CoA dehydrogenase  2 Methylacetoacetyl CoA | (S)-3-Hydroxy-2-methylbutyryl-CoA + NAD+ ⇌ 2-Methyl-3-acetoacetyl-CoA + H+ + NADH | cytosol | 1.1.1.178, 1.1.1.35 | k141_59_433 | -
MACCOAT: 2-Methylacetyl-CoA thiolase | 2-Methyl-3-acetoacetyl-CoA + CoA → Acetyl-CoA + Propanoyl-CoA | cytosol | 2.3.1.16, 2.3.1.9 | - | -
MCCC: Methylcrotonoyl-CoA carboxylase | 3-Methylbut-2-enoyl-CoA + ATP + Bicarbonate → 3-Methylglutaconyl-CoA + ADP + H+ + Phosphate | cytosol | 6.4.1.4 | (k141_102_6 and k141_36_104) or (k141_102_6 and k141_45_53) | -
MGCH: Methylglutaconyl-CoA hydratase | 3-Methylglutaconyl-CoA + H2O ⇌ Hydroxymethylglutaryl CoA | cytosol | 4.2.1.18 | - | -
OIVD1r: 2-oxoisovalerate dehydrogenase (acylating; 4-methyl-2-oxopentaoate) | 4-Methyl-2-oxopentanoate + CoA + NAD+ ⇌ CO2 + Isovaleryl-CoA + NADH | cytosol | 1.2.1.25 | (k141_103_365 and k141_20_31) or (k141_20_31 and k141_20_32) or (k141_20_31 and k141_94_3) or (k141_103_365 and k141_20_31 and k141_20_32) or (k141_20_31 and k141_20_32 and k141_94_3) | -
OIVD2: 2-oxoisovalerate dehydrogenase (acylating; 3-methyl-2-oxobutanoate) | 3-Methyl-2-oxobutanoate + CoA + NAD+ → CO2 + Isobutyryl-CoA + NADH | cytosol | 1.2.1.25 | (k141_103_365 and k141_20_31) or (k141_20_31 and k141_20_32) or (k141_20_31 and k141_94_3) or (k141_103_365 and k141_20_31 and k141_20_32) or (k141_20_31 and k141_20_32 and k141_94_3) | -
OIVD3: 2-oxoisovalerate dehydrogenase (acylating; 3-methyl-2-oxopentanoate) | (S)-3-Methyl-2-oxopentanoate + CoA + NAD+ → 2-Methylbutanoyl-CoA + CO2 + NADH | cytosol | 1.2.1.25 | (k141_103_365 and k141_20_31) or (k141_20_31 and k141_20_32) or (k141_20_31 and k141_94_3) or (k141_103_365 and k141_20_31 and k141_20_32) or (k141_20_31 and k141_20_32 and k141_94_3) | -

Genes: k141_75_39, k141_59_433, k141_102_6, k141_36_104, k141_45_53, k141_103_365, k141_20_31, k141_20_32, k141_94_3